One subsystem of 2702.148 (emmamglass/bacterialvaginosis_interactions), a genome-scale metabolic model of Gardnerella vaginalis: 11 reactions and 7 genes.
The model file names no subsystems; reactions are grouped by the subsystem or pathway that their identifiers have in BiGG, VMH, KEGG or MetaCyc, so a group may be only a fragment of its pathway.
The model names genes by KEGG entries, such as roa:Pd630_LPD03332. These are probably homologs, not this organism's own genes.

1. Aminodeoxychorismate Synthase, EC 2.6.1.85
   L-Glutamine + Chorismate <=> ADC + L-Glutamate  (cytosol)
   Genes: roa:Pd630_LPD03332

2. 7,8-dihydrofolate synthetase, EC 6.3.2.12, 6.3.2.17
   ATP + L-Glutamate + Dihydropteroate => ADP + Phosphate + H+ + Dihydrofolate  (cytosol)
   Genes: gva:HMPREF0424_0464

3. Gtp 8,9-Hydrolase, EC 3.5.4.16
   H2O + GTP => Formamidopyrimidine nucleoside triphosphate + H+  (cytosol)
   Genes: fmo:C4N19_01830

4. Formamidopyrimidine Nucleoside Triphosphate Amidohydrolase, EC 3.5.4.16
   H2O + Formamidopyrimidine nucleoside triphosphate <=> 2,5-Diaminopyrimidine nucleoside triphosphate + Formate + H+  (cytosol)
   Genes: fmo:C4N19_01830

5. 2,5-Diaminopyrimidine Nucleoside Triphosphate Mutase, EC 3.5.4.16
   2,5-Diaminopyrimidine nucleoside triphosphate <=> 2,5-Diamino-6-(5'-triphosphoryl-3',4'-trihydroxy-2'-oxopentyl)- amino-4-oxopyrimidine  (cytosol)
   Genes: fmo:C4N19_01830

6. 2-Amino-4-Hydroxy-6-(Erythro-1,2,3-Trihydroxypropyl) Dihydropteridine Triphosphate Hydrolase, EC 3.5.4.16
   2,5-Diamino-6-(5'-triphosphoryl-3',4'-trihydroxy-2'-oxopentyl)- amino-4-oxopyrimidine => 7,8-Dihydroneopterin 3'-triphosphate + H2O  (cytosol)
   Genes: fmo:C4N19_01830

7. Molybdenum Cofactor Biosynthesis Protein 1, EC 4.1.99.18
   H2O + GTP => 8-amino-2,12,12-trihydroxy-4,4a,5a,6,9,10,11,11a,12,12a-decahydro-[1,3,2]dioxaphosphinino[4',5':5,6]pyrano[3,2-g]pteridine 2-oxide + PPi + H+  (cytosol)
   Genes: mtuh:I917_06110

8. Dihydroneopterin Aldolase, EC 4.1.2.25
   Dihydroneopterin <=> Glycolaldehyde + 6-hydroxymethyl dihydropterin  (cytosol)
   Genes: gvg:HMPREF0421_20443

9. 2-amino-4-hydroxy-6-hydroxymethyldihydropteridine diphosphokinase, EC 2.7.6.3
   6-hydroxymethyl dihydropterin + ATP <=> AMP + 2-Amino-4-hydroxy-6-hydroxymethyl-7-8-dihydropteridinediphosphate + 2 H+  (cytosol)
   Genes: gva:HMPREF0424_0664 or gvg:HMPREF0421_20443

10. (2-amino-4-hydroxy-7,8-dihydropteridin-6-yl)methyl-diphosphate:4-aminobenzoate 2-amino-4-hydroxydihydropteridine-6-methenyltransferase, EC 2.5.1.15
   ABEE + 2-Amino-4-hydroxy-6-hydroxymethyl-7-8-dihydropteridinediphosphate => PPi + Dihydropteroate  (cytosol)
   Genes: gva:HMPREF0424_0665

11. 2-Amino-4-hydroxy-6-hydroxymethyl-7,8-dihydropteridine:4-, EC 2.5.1.15
   ABEE + 6-hydroxymethyl dihydropterin <=> H2O + Dihydropteroate  (cytosol)
   Genes: gva:HMPREF0424_0665

Subsystem: Folate biosynthesis